One subsystem of 263.91 (emmamglass/PATHGENN), a genome-scale metabolic model of Francisella tularensis: 20 reactions and 22 genes.
The model file names no subsystems; reactions are grouped by the subsystem or pathway that their identifiers have in BiGG, VMH, KEGG or MetaCyc, so a group may be only a fragment of its pathway.
Identifiers like ftq:RO31_1691 are KEGG genes, often of other species, which seem to stand in for this genome's matching genes.

- 4 Fe2+ + O2 + 4 H+ ⇌ 4 fe3 + 2 H2O in the cytosol. Ferroxidase, Iron Ii:Oxygen Oxidoreductase (EC 1.16.3.1), encoded by ftq:RO31_1691 or opr:Ocepr_1968.
- Co2+ + Sirohydrochlorin ⇌ Cobalt-precorrin 2 + 2 H+ in the cytosol. Anaerobic Cobalt Chelatase (EC 4.99.1.3), encoded by kal:KALB_1452.
- L-Glutamate1-semialdehyde ⇌ 5-Aminolevulinate in the cytosol. (S)-4-Amino-5-oxopentanoate 4,5-aminomutase (EC 5.4.3.8), encoded by fto:X557_06655 or nah:F5544_08375.
- 2 5-Aminolevulinate → 2 H2O + H+ + Porphobilinogen in the cytosol. 5-Aminolevulinate hydro-lyase(adding 5-aminolevulinate and (EC 4.2.1.24), encoded by ftu:FTT_0462.
- 4 Porphobilinogen + H2O → 4 NH3 + Hydroxymethylbilane in the cytosol. (4-[2-carboxyethyl]-3-[carboxymethyl]pyrrol-2-yl)methyltransferase (hydrolysing) (EC 2.5.1.61, 4.3.1.8), encoded by ftl:FTL_0140.
- Hydroxymethylbilane ⇌ UroporphyrinogenIII + H2O in the cytosol. Hydroxymethylbilane hydro-lyase(cyclizing) (EC 4.2.1.75), encoded by fto:X557_03495.
- 4 H+ + UroporphyrinogenIII → 4 CO2 + CoproporphyrinogenIII in the cytosol. Uroporphyrinogen Iii Decarboxylase (EC 4.1.1.37), encoded by fto:X557_09350.
- CoproporphyrinogenIII + O2 + 2 H+ → ProtoporphyrinogenIX + 2 H2O + 2 CO2 in the cytosol. Coproporphyrinogen Iii Oxidase (EC 1.3.3.3), encoded by ftw:FTW_0975 or fto:X557_05320.
- 2 S-Adenosyl-L-methionine + CoproporphyrinogenIII ⇌ 2 CO2 + 2 L-Methionine + ProtoporphyrinogenIX + 2 5'-Deoxyadenosine in the cytosol. Coproporphyrinogen-Iii:S-Adenosyl-L-Methionine Oxidoreductase(Decarboxylating) (EC 1.3.98.3, 1.3.99.22), encoded by cazo:G3A45_02800.
- 3 O2 + 2 ProtoporphyrinogenIX ⇌ 6 H2O + 2 Protoporphyrin in the cytosol. Protoporphyrinogen Oxidase (Ppox) (EC 1.3.3.4), encoded by pph:Ppha_2540 or dwd:DSCW_26300.
- Protoporphyrin + Fe2+ ⇌ Heme + 2 H+ in the cytosol. FCLT (EC 4.99.1.1), encoded by fto:X557_04360.
- H2O + Heme + Farnesyldiphosphate ⇌ hemeO + PPi + H+ in the cytosol. Heme O Biosynthesis (EC 2.5.1.-), encoded by ftw:FTW_1801.
- Mg + H2O + ATP + Protoporphyrin ⇌ Mg-protoporphyrin IX + ADP + Phosphate + 3 H+ in the cytosol. Magnesium-protoporphyrin IX chelatase (EC 6.6.1.1), encoded by sta:STHERM_c13550 or mka:MK0192.
- Precorrin 3B + S-Adenosyl-L-methionine ⇌ Precorrin 4 + S-Adenosyl-homocysteine + 2 H+ in the cytosol. S-Adenosyl-L-methionine:precorrin-3B C17-methyltransferase (EC 2.1.1.131), encoded by fva:FV113G1_14560.
- Cobalt-precorrin 3 + S-Adenosyl-L-methionine ⇌ Cobalt-precorrin 4 + S-Adenosyl-homocysteine + H+ in the cytosol. precorrin-3B C17-methyltransferase (EC 2.1.1.131), encoded by fva:FV113G1_14560.
- Cobalt-precorrin 5B + S-Adenosyl-L-methionine ⇌ Cobalt-precorrin 6 + S-Adenosyl-homocysteine + H+ in the cytosol. S-Adenosyl-L-Methionine:Cobalt-Precorrin-5B (C1)-Methyltransferase (EC 2.1.1.195), encoded by pth:PTH_0951.
- Precorrin 5 + H2O + S-Adenosyl-L-methionine ⇌ Precorrin 6A + S-Adenosyl-homocysteine + Acetate + 2 H+ in the cytosol. Precorrin 5 <=> Precorrin 6X (EC 2.1.1.152), encoded by mbry:B1812_16085.
- Chlorophyllide + 2 H+ + Reducedferredoxin ⇌ 2-deacetyl-2-vinyl bacteriochlorophyllide a + Oxidizedferredoxin in the cytosol. 3-vinylbacteriochlorophyllide-a:ferredoxin oxidoreductase, encoded by rdp:RD2015_1037.
- 2-devinyl-2-hydroxyethylchlorophyllide a + 2 H+ + Reducedferredoxin ⇌ 3-Hydroxyethylbacteriochlorophyllide a + Oxidizedferredoxin in the cytosol. 3-hydroxyethylbacteriochlorophyllide-a:ferredoxin oxidoreductase, encoded by rdp:RD2015_1037.
- UroporphyrinogenI + 4 H+ → CoproporphyrinogenI + 4 CO2 in the cytosol. RXN-10642 (EC 4.1.1.37), encoded by fto:X557_09350.

Subsystem: Porphyrin and chlorophyll metabolism